# Phosphatidylcholine Biosynthesis PC(20:3(5Z,8Z,11Z)/20:4(8Z,11Z,14Z,17Z)) (SMP0087076, PW088095)

Organism: Rattus norvegicus
Category: Metabolite Pathway / Metabolic
Propagated by homology from PW015539

## Reactions
1. PS(20:3(5Z,8Z,11Z)/20:4(8Z,11Z,14Z,17Z)) => PE(20:3(5Z,8Z,11Z)/20:4(8Z,11Z,14Z,17Z)) + Carbon dioxide; enzyme: Phosphatidylserine decarboxylase proenzyme, mitochondrial (Pisd)
2. Transport: PE(20:3(5Z,8Z,11Z)/20:4(8Z,11Z,14Z,17Z)) [Mitochondrial Inner Membrane] => PE(20:3(5Z,8Z,11Z)/20:4(8Z,11Z,14Z,17Z)) [Mitochondrial membrane]
3. Transport: PE(20:3(5Z,8Z,11Z)/20:4(8Z,11Z,14Z,17Z)) [Endoplasmic Reticulum Membrane] => PE(20:3(5Z,8Z,11Z)/20:4(8Z,11Z,14Z,17Z)) [Mitochondrial membrane]
4. PE(20:3(5Z,8Z,11Z)/20:4(8Z,11Z,14Z,17Z)) + S-Adenosylmethionine => PE-NMe(20:3(5Z,8Z,11Z)/20:4(8Z,11Z,14Z,17Z)) + S-Adenosylhomocysteine; enzyme: Phosphatidylethanolamine N-methyltransferase (Pemt)
5. PE-NMe(20:3(5Z,8Z,11Z)/20:4(8Z,11Z,14Z,17Z)) + S-Adenosylmethionine => S-Adenosylhomocysteine + PE-NMe2(20:3(5Z,8Z,11Z)/20:4(8Z,11Z,14Z,17Z)); enzyme: Phosphatidylethanolamine N-methyltransferase (Pemt); EC 2.1.1.71
6. PE-NMe2(20:3(5Z,8Z,11Z)/20:4(8Z,11Z,14Z,17Z)) + S-Adenosylmethionine => S-Adenosylhomocysteine + PC(20:3(5Z,8Z,11Z)/20:4(8Z,11Z,14Z,17Z)); enzyme: Phosphatidylethanolamine N-methyltransferase (Pemt); EC 2.1.1.71
7. Transport: PC(20:3(5Z,8Z,11Z)/20:4(8Z,11Z,14Z,17Z)) [Endoplasmic Reticulum Membrane] => PC(20:3(5Z,8Z,11Z)/20:4(8Z,11Z,14Z,17Z)) [Mitochondrial membrane]
8. Ethanolamine + Adenosine triphosphate => Adenosine diphosphate + Hydrogen Ion + O-Phosphoethanolamine; enzyme: Choline/ethanolamine kinase (Chka); EC 2.7.1.82
9. Cytidine triphosphate + O-Phosphoethanolamine => CDP-Ethanolamine + Pyrophosphate; enzyme: Ethanolamine-phosphate cytidylyltransferase (Pcyt2); EC 2.7.7.14
10. CDP-Ethanolamine + DG(20:3(5Z,8Z,11Z)/20:4(8Z,11Z,14Z,17Z)/0:0) => Cytidine monophosphate + PE(20:3(5Z,8Z,11Z)/20:4(8Z,11Z,14Z,17Z)); enzyme: Cholinephosphotransferase 1 (Chpt1)
11. Choline + Adenosine triphosphate => Adenosine diphosphate + Phosphorylcholine; enzyme: Choline/ethanolamine kinase (Chka)
12. Cytidine triphosphate + Phosphorylcholine => CDP-Choline + Pyrophosphate; enzyme: Choline-phosphate cytidylyltransferase (Pcyt1a); EC 2.7.7.15
13. CDP-Choline + DG(20:3(5Z,8Z,11Z)/20:4(8Z,11Z,14Z,17Z)/0:0) => Cytidine monophosphate + Hydrogen Ion + PC(20:3(5Z,8Z,11Z)/20:4(8Z,11Z,14Z,17Z)); enzyme: Cholinephosphotransferase 1 (Chpt1)

## Proteins
Phosphatidylethanolamine N-methyltransferase (Pemt, Q08388); Phosphatidylserine decarboxylase proenzyme, mitochondrial (Pisd, D3ZAW2); Choline-phosphate cytidylyltransferase A (Pcyt1a, P19836); Ethanolamine-phosphate cytidylyltransferase (Pcyt2, O88637); Choline kinase alpha (Chka, Q01134); Cholinephosphotransferase 1 (Chpt1, Q66H21)

## Metabolites
Adenosine diphosphate; Adenosine triphosphate; CDP-Choline; CDP-Ethanolamine; Carbon dioxide; Choline; Cytidine monophosphate; Cytidine triphosphate; DG(20:3(5Z,8Z,11Z)/20:4(8Z,11Z,14Z,17Z)/0:0); Ethanolamine; Hydrogen Ion; O-Phosphoethanolamine; PC(20:3(5Z,8Z,11Z)/20:4(8Z,11Z,14Z,17Z)); PE(20:3(5Z,8Z,11Z)/20:4(8Z,11Z,14Z,17Z)); PE-NMe(20:3(5Z,8Z,11Z)/20:4(8Z,11Z,14Z,17Z)); PE-NMe2(20:3(5Z,8Z,11Z)/20:4(8Z,11Z,14Z,17Z)); PS(20:3(5Z,8Z,11Z)/20:4(8Z,11Z,14Z,17Z)); Phosphorylcholine; Pyrophosphate; S-Adenosylhomocysteine; S-Adenosylmethionine

## Description
Phosphatidylcholines (PC) are a class of phospholipids that incorporate a phosphocholine headgroup into a diacylglycerol backbone. They are the most abundant phospholipid in eukaryotic cell membranes and has both structural and signalling roles. In eukaryotes, there exist two phosphatidylcholine biosynthesis pathways: the Kennedy pathway and the methylation pathway. The Kennedy pathway begins with the direct phosphorylation of free choline into phosphocholine followed by conversion into CDP-choline and subsequently phosphatidylcholine. It is the major synthesis route in animals. The methylation pathway involves the 3 successive methylations of phosphatidylethanolamine to form phosphatidylcholine. The first reaction of the Kennedy pathway involves the cytosol-localized enzyme choline/ethanolamine kinase catalyzing the conversion of choline into phosphocholine. Second, choline-phosphate cytidylyltransferase, localized to the endoplasmic reticulum membrane, catalyzes the conversion of phosphocholine to CDP-choline. Last, choline/ethanolaminephosphotransferase catalyzes phosphatidylcholine biosynthesis from CDP-choline. It requires either magnesium or manganese ions as cofactors. A parallel Kennedy pathway forms phosphatidylethanolamine from ethanolamine - the only difference being a different enzyme, ethanolamine-phosphate cytidylyltransferase, catalyzing the second step. Phosphatidylethanolamine is also synthesized from phosphatidylserine in the mitochondrial membrane by phosphatidylserine decarboxylase. Phosphatidylethanolamine funnels into the methylation pathway in which phosphatidylethanolamine N-methyltransferase (PEMT) then catalyzes three sequential N-methylation steps to convert phosphatidylethanolamine to phosphatidylcholine. PEMT uses S-adenosyl-L-methionine as a methyl donor.

## References
PMID 10493918, PMID 15489334, PMID 22673903, PMID 2166941, PMID 8381041